One subsystem of Path2Models BMID000000141921, a genome-scale metabolic model of Butyrivibrio proteoclasticus (strain ATCC 51982 / DSM 14932 / B316): 24 reactions and 40 genes.
The model assigns no subsystems; reactions are grouped by the KEGG pathway of their KEGG reaction, so a group may be only a fragment of its pathway. Arrows are two-way because the pipeline did not curate directions.

1. isocitrate hydro-lyase (cis-aconitate-forming), EC 4.2.1.3
   H2O + cis-aconitate(3-) <=> isocitrate(3-)  (intracellular)
   Genes: bpr_I2797

2. Isocitrate:NADP+ oxidoreductase (decarboxylating), EC 1.1.1.42
   CO(2) + 2-oxoglutarate + NADPH <=> NADP(+) + isocitrate(3-)  (intracellular)
   Genes: bpr_I1102

3. 5,10-methylenetetrahydrofolate:NADP+ oxidoreductase, EC 1.5.1.5
   (6R)-5,10-methylenetetrahydrofolate + NADP(+) <=> (6R)-5,10-methenyltetrahydrofolate + NADPH  (intracellular)
   Genes: bpr_I1303 or MetaCyc_GHKV_1328_MONOMER

4. 5,10-Methenyltetrahydrofolate 5-hydrolase (decyclizing), EC 3.5.4.9, 6.3.4.3
   H2O + (6R)-5,10-methenyltetrahydrofolate <=> H(+) + 10-formyltetrahydrofolate(2-)  (intracellular)
   Genes: bpr_I1303 or MetaCyc_GHKV_1328_MONOMER

5. Formate:tetrahydrofolate ligase (ADP-forming), EC 3.5.4.9, 6.3.4.3
   ATP + formate + (6S)-5,6,7,8-tetrahydrofolate <=> 10-formyltetrahydrofolate(2-) + ADP + phosphate  (intracellular)
   Genes: bpr_I1302 or bpr_I0732 or bpr_I0869 or MetaCyc_GHKV_1327_MONOMER

6. citrate hydro-lyase (cis-aconitate-forming), EC 4.2.1.3, 4.2.1.4
   H2O + cis-aconitate(3-) <=> citrate  (intracellular)
   Genes: bpr_I2797 or MetaCyc_GHKV_2830_MONOMER

7. acetyl-CoA:oxaloacetate C-acetyltransferase [(pro-S)-carboxymethyl-forming, ADP-phosphorylating], EC 2.3.3.8, 4.1.3.6
   CoA + citrate + ATP <=> acetyl-CoA(4-) + oxaloacetate + ADP + phosphate  (intracellular)
   Genes: bpr_I1060

8. Acetate:CoA ligase (AMP-forming), EC 6.2.1.1
   diphosphate(3-) + AMP + acetyl-CoA(4-) <=> CoA + acetate + ATP  (intracellular)
   Genes: bpr_I1274 or MetaCyc_GHKV_1299_MONOMER

9. ATP:acetate phosphotransferase, EC 2.7.2.1, 2.7.2.15
   acetyl phosphate(2-) + ADP <=> acetate + ATP  (intracellular)
   Genes: bpr_I1580 or MetaCyc_GHKV_1605_MONOMER

10. Acetyl-CoA:acetyl-CoA C-acetyltransferase, EC 2.3.1.16, 2.3.1.9
   CoA + acetoacetyl-CoA(4-) <=> 2 acetyl-CoA(4-)  (intracellular)
   Genes: bpr_I2475 or bpr_I2488

11. acetyl-CoA:phosphate acetyltransferase, EC 2.3.1.8
   CoA + acetyl phosphate(2-) <=> acetyl-CoA(4-) + phosphate  (intracellular)
   Genes: bpr_III011 or MetaCyc_GHKV_3433_MONOMER

12. Acetyl-CoA:carbon-dioxide ligase (ADP-forming), EC 6.4.1.2
   H(+) + malonyl-CoA(5-) + ADP + phosphate <=> acetyl-CoA(4-) + ATP + bicarbonate  (intracellular)
   Genes: bpr_I1269 or bpr_I1271 or bpr_I1272 or bpr_I1273

13. Pyruvate:carbon-dioxide ligase (ADP-forming), EC 6.4.1.1
   pyruvate + ATP + bicarbonate <=> H(+) + oxaloacetate + ADP + phosphate  (intracellular)
   Genes: bpr_I1229 or bpr_I1230

14. phosphate:oxaloacetate carboxy-lyase (adding phosphate;phosphoenolpyruvate-forming), EC 4.1.1.31
   H(+) + oxaloacetate + phosphate <=> CO(2) + H2O + phosphoenolpyruvate  (intracellular)
   Genes: bpr_I0091

15. pyruvate:ferredoxin 2-oxidoreductase (CoA-acetylating), EC 1.2.7.-, 1.2.7.1
   H(+) + CO(2) + reduced ferredoxin + acetyl-CoA(4-) <=> CoA + oxidized ferredoxin + pyruvate  (intracellular)
   Genes: bpr_I0112 or bpr_I0269 or MetaCyc_GHKV_285_MONOMER

16. ATP:pyruvate,phosphate phosphotransferase, EC 2.7.9.1
   pyruvate + ATP + phosphate <=> H(+) + diphosphate(3-) + AMP + phosphoenolpyruvate  (intracellular)
   Genes: bpr_I1154 or MetaCyc_GHKV_1177_MONOMER

17. ATP:pyruvate,water phosphotransferase, EC 2.7.9.2
   H2O + pyruvate + ATP <=> 2 H(+) + AMP + phosphoenolpyruvate + phosphate  (intracellular)
   Genes: bpr_I0083

18. (S)-malate:NAD+ oxidoreductase, EC 1.1.1.299, 1.1.1.37, 1.1.1.38
   H(+) + NADH(2-) + oxaloacetate <=> NAD(+) + (S)-malate  (intracellular)

19. (S)-malate hydro-lyase (fumarate-forming), EC 4.2.1.2
   H2O + fumarate(2-) <=> (S)-malate  (intracellular)
   Genes: bpr_I0078 or bpr_I0079 or MetaCyc_GHKV_80_MONOMER or MetaCyc_GHKV_81_MONOMER

20. 5-methyltetrahydrofolate:NAD+ oxidoreductase, EC 1.5.1.20
   H(+) + NADH(2-) + (6R)-5,10-methylenetetrahydrofolate <=> 5-methyltetrahydrofolate(2-) + NAD(+)  (intracellular)
   Genes: bpr_I2211 or MetaCyc_GHKV_2236_MONOMER

21. (S)-3-Hydroxybutanoyl-CoA:NAD+ oxidoreductase, EC 1.1.1.157, 1.1.1.211, 1.1.1.35
   H(+) + NADH(2-) + acetoacetyl-CoA(4-) <=> (S)-3-hydroxybutanoyl-CoA(4-) + NAD(+)  (intracellular)
   Genes: bpr_I2486

22. (S)-3-Hydroxybutanoyl-CoA hydro-lyase, EC 4.2.1.-, 4.2.1.116, 4.2.1.17, 4.2.1.55
   H2O + crotonoyl-CoA(4-) <=> (S)-3-hydroxybutanoyl-CoA(4-)  (intracellular)
   Genes: bpr_I2487

23. (3S)-3-carboxy-3-hydroxypropanoyl-CoA glyoxylate-lyase (acetyl-CoA-forming), EC 4.1.3.24
   acetyl-CoA(4-) + glyoxylate <=> (S)-malyl-CoA  (intracellular)

24. Succinate:(acceptor) oxidoreductase, EC 1.3.5.1, 1.3.99.1
   H(+) + succinate(2-) + FAD <=> H(+) + FADH2 + fumarate(2-)  (intracellular)
   Genes: bpr_III063

Genes: bpr_I1274, MetaCyc_GHKV_1299_MONOMER, bpr_I0078, bpr_I0079, MetaCyc_GHKV_80_MONOMER, MetaCyc_GHKV_81_MONOMER, bpr_I2797, MetaCyc_GHKV_2830_MONOMER, bpr_I2475, bpr_I2488, bpr_III011, MetaCyc_GHKV_3433_MONOMER, bpr_I1580, MetaCyc_GHKV_1605_MONOMER, bpr_I1102, bpr_I1154, MetaCyc_GHKV_1177_MONOMER, bpr_I1269, bpr_I1271, bpr_I1272, bpr_I1273, bpr_III063, bpr_I2211, MetaCyc_GHKV_2236_MONOMER, bpr_I1303, MetaCyc_GHKV_1328_MONOMER, bpr_I1302, bpr_I0732, bpr_I0869, MetaCyc_GHKV_1327_MONOMER, bpr_I2486, bpr_I0112, bpr_I0269, MetaCyc_GHKV_285_MONOMER, bpr_I1060, bpr_I0091, bpr_I1229, bpr_I1230, bpr_I0083, bpr_I2487

Subsystem: Carbon fixation pathways in prokaryotes